Pathway: Peroxisome - Corynebacterium glutamicum K051
KEGG pathway cgu04146
Organism: Corynebacterium glutamicum K051 (Prokaryotes > Bacteria > Actinomycetota > Corynebacterium)
Derived from the reference map by orthology, which does not show that the pathway is active here.
Class: Cellular Processes > Transport and catabolism

[Genes]
  FadD5 (WA5_0388): acyl-CoA synthase [K01897; EC 6.2.1.3]
  FadD15 (WA5_2216): long-chain acyl-CoA synthetase (AMP-forming) [K01897; EC 6.2.1.3]
  WA5_0744: NTP pyrophosphohydrolase [K03426; EC 3.6.1.22]
  Icd (WA5_0634): monomeric isocitrate dehydrogenase (NADP+) [K00031; EC 1.1.1.42]
  KatA (WA5_0251): catalase [K03781; EC 1.11.1.6]
  Sod (WA5_2826): superoxide dismutase [K04564; EC 1.15.1.1]
